AGORA2 Fusobacterium necrophorum D12: Fatty acid oxidation
Organism: Fusobacterium necrophorum D12
9 reactions and 5 genes.

1. acetyl-CoA C-acyltransferase (butanoyl-CoA) (r), EC 2.3.1.16
   Acetyl-CoA + Butanoyl-CoA <-> 3-Oxohexanoyl-CoA + CoA  (cytosol)
   Genes: 556263.3.peg.1270 or 556263.3.peg.1270
   MetaNetX MNXR343

2. acetyl-CoA C-acyltransferase (hexanoyl-CoA) (r), EC 2.3.1.16
   Acetyl-CoA + Hexanoyl-CoA (n-C6:0CoA) <-> 3-Oxooctanoyl-CoA + CoA  (cytosol)
   Genes: 556263.3.peg.1270
   MetaNetX MNXR344

3. acetyl-CoA C-acyltransferase (octanoyl-CoA) (r), EC 2.3.1.16
   Acetyl-CoA + Octanoyl-CoA (n-C8:0CoA) <-> 3-Oxodecanoyl-CoA + CoA  (cytosol)
   Genes: 556263.3.peg.1270
   MetaNetX MNXR345

4. acetyl-CoA C-acyltransferase (decanoyl-CoA) (r), EC 2.3.1.16
   Acetyl-CoA + Decanoyl-CoA (n-C10:0CoA) <-> 3-Oxododecanoyl-CoA + CoA  (cytosol)
   Genes: 556263.3.peg.1270
   MetaNetX MNXR346

5. acetyl-CoA C-acyltransferase (dodecanoyl-CoA) (r), EC 2.3.1.16
   Acetyl-CoA + Dodecanoyl-CoA (n-C12:0CoA) <-> 3-Oxotetradecanoyl-CoA + CoA  (cytosol)
   Genes: 556263.3.peg.1270
   MetaNetX MNXR347

6. acetyl-CoA C-acyltransferase (tetradecanoyl-CoA) (r), EC 2.3.1.16
   Acetyl-CoA + Tetradecanoyl-CoA (n-C14:0CoA) <-> 3-oxopalmitoyl-CoA(4-) + CoA  (cytosol)
   Genes: 556263.3.peg.1270
   MetaNetX MNXR348

7. Acetyl Coenzyme A Carboxylase, EC 6.4.1.2
   Acetyl-CoA + ATP + Bicarbonate -> ADP + H+ + Malonyl-CoA + phosphate  (cytosol)
   Genes: 556263.3.peg.1737
   Rhea 11311; KEGG R00742; MetaNetX MNXR95219

8. Malonyl Coenzyme A-Acp Transacylase, EC 2.3.1.85
   acyl carrier protein + Malonyl-CoA <-> CoA + Malonyl-[acyl-carrier protein]  (cytosol)
   Genes: 556263.3.peg.26
   MetaNetX MNXR35619

9. Acetyl Coenzyme A Acp Transacylase, EC 2.3.1.38
   acyl carrier protein + Acetyl-CoA <-> Acetyl-ACP + CoA  (cytosol)
   Genes: 556263.3.peg.25 and 556263.3.peg.28
   MetaNetX MNXR35617